# Pentose and glucuronate interconversions - Curtobacterium sp. TXMA1
KEGG pathway curt00040
Organism: Curtobacterium sp. TXMA1 (Prokaryotes > Bacteria > Actinomycetota > Curtobacterium)
Derived from the reference map by orthology, which does not show that the pathway is active here.
Only part of this genome's gene assignments is listed here.
Class: Metabolism > Carbohydrate metabolism

[Reactions]
D-Glucose 1-phosphate => UDP-glucose. UTP + D-Glucose 1-phosphate <=> Diphosphate + UDP-glucose (R00289, EC 2.7.7.9). Catalysed by UTP--glucose-1-phosphate uridylyltransferase: galU (LCG91_13930).
D-Glucuronate <=> D-Fructuronate (R01482, EC 5.3.1.12). Catalysed by glucuronate isomerase: uxaC (LCG91_03670).
D-Galacturonate <=> D-Tagaturonate (R01983, EC 5.3.1.12). Catalysed by glucuronate isomerase: uxaC.
D-Xylose <=> D-Xylulose (R01432, EC 5.3.1.5). Catalysed by xylose isomerase: xylA (LCG91_03565).
Xylitol => D-Xylose. Xylitol + Oxygen <=> D-Xylose + Hydrogen peroxide (R07152, EC 1.1.3.41). Catalysed by alditol oxidase: LCG91_11955.
D-Ribulose 5-phosphate <=> D-Xylulose 5-phosphate (R01529, EC 5.1.3.1). Catalysed by ribulose-phosphate 3-epimerase: rpe (LCG91_08600).
L-Arabinose <=> L-Ribulose (R01761, EC 5.3.1.4). Catalysed by L-arabinose isomerase: araA (LCG91_11960).
